One subsystem of 1382920.3 (emmamglass/PATHGENN), a genome-scale metabolic model of Helicobacter pylori oki102: 6 reactions and 1 gene.
The model file names no subsystems; reactions are grouped by the subsystem or pathway that their identifiers have in BiGG, VMH, KEGG or MetaCyc, so a group may be only a fragment of its pathway.
Gene identifiers with a prefix, such as hpyk:HPAKL86_03515, appear to be sequence matches in KEGG and can belong to other species.

1. (R)-2,3-Dihydroxy-3-methylbutanoate:NADP+ oxidoreductase (isomerizing), EC 1.1.1.86
   (2S)-2-hydroxy-2-methyl-3-oxobutanoate + NADPH + H+ ⇌ (2R)-2,3-dihydroxy-3-methylbutanoate + NADP  (cytosol)
   Genes: hpyk:HPAKL86_03515

2. (S)-2-Acetolactate methylmutase, EC 1.1.1.86, 5.4.99.3
   (2S)-2-hydroxy-2-methyl-3-oxobutanoate ⇌ 2-Oxo-3-hydroxyisovalerate  (cytosol)
   Genes: hpyk:HPAKL86_03515

3. (R)-2,3-Dihydroxy-3-methylbutanoate:NADP+ oxidoreductase, EC 1.1.1.86
   NADP + 2,3-Dihydroxy-isovalerate ⇌ NADPH + H+ + 2-Oxo-3-hydroxyisovalerate  (cytosol)
   Genes: hpyk:HPAKL86_03515

4. (R)-2,3-Dihydroxy-3-methylpentanoate:NADP+ oxidoreductase, EC 1.1.1.86
   2,3-Dihydroxy-3-methylvalerate + NADP ⇌ NADPH + H+ + (R)-3-Hydroxy-3-methyl-2-oxopentanoate  (cytosol)
   Genes: hpyk:HPAKL86_03515

5. (S)-2-Aceto-2-hydroxybutanoate:NADP+ oxidoreductase (isomerizing), EC 1.1.1.86, 5.4.99.3
   2-Aceto-2-hydroxybutanoate ⇌ (R)-3-Hydroxy-3-methyl-2-oxopentanoate  (cytosol)
   Genes: hpyk:HPAKL86_03515

6. 2-aceto-2-hydroxy-butyrate synthase, EC 2.2.1.6
   Pyruvate + H+ + 2-Oxobutyrate ⇌ CO2 + 2-Aceto-2-hydroxybutanoate  (cytosol)

Subsystem: Valine, leucine and isoleucine biosynthesis